Metabolic pathways - Vitreoscilla sp. C1 (part 5 of 6)
KEGG pathway vit01100
Organism: Vitreoscilla sp. C1 (Prokaryotes > Bacteria > Betaproteobacteria > Vitreoscilla)
Genes are placed on KEGG's reference pathway by orthology. The organism may not use every step.

Further reactions
- Prephenate <=> L-Arogenate. Oxaloacetate + L-Arogenate <=> L-Aspartate + Prephenate (R01731, EC 2.6.1.57). Catalysed by aromatic-amino-acid transaminase: ADP71_22000.
- Benzyl alcohol <=> Benzaldehyde. Benzyl alcohol + NAD+ <=> Benzaldehyde + NADH + H+ (R01763, EC 1.1.1.90). Catalysed by aryl-alcohol dehydrogenase: ADP71_29420.
- L-Ornithine <=> D-Ornithine (R00672, EC 5.1.1.10). Catalysed by amino-acid racemase: ADP71_29270.
- L-Arogenate <=> L-Phenylalanine. L-Arogenate <=> L-Phenylalanine + H2O + CO2 (R00691, EC 4.2.1.51). Catalysed by chorismate mutase / prephenate dehydratase: ADP71_24020.
- D-Glucose 1-phosphate <=> D-Glucose 6-phosphate (R08639, EC 5.4.2.2). Catalysed by phosphomannomutase / phosphoglucomutase: ADP71_07940.
- Hexadecanoic acid <=> Palmitoyl-CoA. ATP + Hexadecanoic acid + CoA <=> AMP + Palmitoyl-CoA + Diphosphate (R01280, EC 6.2.1.3). Catalysed by long-chain-fatty-acid---CoA ligase: ADP71_03990.
- Ubiquinone + NADH + H+ => Ubiquinol + NAD+. Ubiquinone + NADH + H+ + 4 H+ <=> Ubiquinol + NAD+ + 4 H+ (R11945, EC 7.1.1.2). Catalysed by NADH-quinone oxidoreductase subunit D: of; NADH-quinone oxidoreductase subunit E: ADP71_28010; NADH-quinone oxidoreductase subunit F: ADP71_28000; NADH-quinone oxidoreductase subunit G: ADP71_27970; NADH-quinone oxidoreductase subunit H: ADP71_27950; NADH-quinone oxidoreductase subunit I: ADP71_27940; NADH-quinone oxidoreductase subunit J: ADP71_27930; NADH-quinone oxidoreductase subunit K: ADP71_27920; NADH-quinone oxidoreductase subunit L: ADP71_27900; NADH-quinone oxidoreductase subunit M: ADP71_27860; NADH-quinone oxidoreductase subunit N: ADP71_27830.
- D-Ribose 5-phosphate <=> 5-Phospho-alpha-D-ribose 1-diphosphate. ATP + D-Ribose 5-phosphate <=> AMP + 5-Phospho-alpha-D-ribose 1-diphosphate (R01049, EC 2.7.6.1). Catalysed by ribose-phosphate pyrophosphokinase: ADP71_26450.
- 2-Oxoadipate <=> Glutaryl-CoA. 2-Oxoadipate + CoA + NAD+ <=> Glutaryl-CoA + CO2 + NADH + H+ (R01933, EC 1.2.1.-). Catalysed by dihydrolipoyl dehydrogenase: ADP71_19400, ADP71_26130, ADP71_26560; 2-oxoglutarate dehydrogenase E2 component (dihydrolipoamide succinyltransferase): ADP71_26160.
- Malonyl-[acyl-carrier protein] + Hexadecanoyl-[acp] <=> 3-Oxostearoyl-[acp]. Hexadecanoyl-[acp] + Malonyl-[acyl-carrier protein] <=> 3-Oxostearoyl-[acp] + Acyl-carrier protein + CO2 (R07762, EC 2.3.1.179). Catalysed by 3-oxoacyl-[acyl-carrier-protein] synthase II: ADP71_22010.
- 3-Oxostearoyl-[acp] <=> (3R)-3-Hydroxyoctadecanoyl-[acyl-carrier protein]. 3-Oxostearoyl-[acp] + NADPH + H+ <=> (3R)-3-Hydroxyoctadecanoyl-[acyl-carrier protein] + NADP+ (R07763, EC 1.1.1.100). Catalysed by 3-oxoacyl-[acyl-carrier protein] reductase: ADP71_20540, ADP71_20720, ADP71_26070.
- (3R)-3-Hydroxyoctadecanoyl-[acyl-carrier protein] <=> (2E)-Octadecenoyl-[acp]. (3R)-3-Hydroxyoctadecanoyl-[acyl-carrier protein] <=> (2E)-Octadecenoyl-[acp] + H2O (R07764, EC 2.3.1.-, 4.2.1.-). Catalysed by 3-hydroxyacyl-[acyl-carrier-protein] dehydratase: ADP71_00960.
- (2E)-Octadecenoyl-[acp] <=> Octadecanoyl-[acyl-carrier protein]. (2E)-Octadecenoyl-[acp] + NADH + H+ <=> Octadecanoyl-[acyl-carrier protein] + NAD+ (R07765, EC 1.3.1.9). Catalysed by enoyl-[acyl-carrier protein] reductase I: ADP71_12390.
- Retinol <=> Retinal. Retinol + NAD+ <=> Retinal + NADH + H+ (R02124, EC 1.1.1.1). Catalysed by S-(hydroxymethyl)glutathione dehydrogenase / alcohol dehydrogenase: ADP71_18850.
- CoA <=> Acyl-carrier protein. CoA + Apo-[acyl-carrier protein] <=> Adenosine 3',5'-bisphosphate + Acyl-carrier protein (R01625, EC 2.7.8.7). Catalysed by holo-[acyl-carrier protein] synthase: ADP71_01400.
- (R)-3-Hydroxybutanoyl-CoA <=> Poly-beta-hydroxybutyrate. n (R)-3-Hydroxybutanoyl-CoA <=> Poly-beta-hydroxybutyrate + n CoA (R04254, EC 2.3.1.304). Catalysed by poly[(R)-3-hydroxyalkanoate] polymerase subunit PhaC: ADP71_12350.
- 3-Oxopropanoate <=> beta-Alanine. L-Alanine + 3-Oxopropanoate <=> Pyruvate + beta-Alanine (R00907, EC 2.6.1.18). Catalysed by beta-alanine--pyruvate transaminase: ADP71_07310.
- 3-Oxopropanoate <=> beta-Alanine. beta-Alanine + 2-Oxoglutarate <=> 3-Oxopropanoate + L-Glutamate (R00908, EC 2.6.1.19, 2.6.1.55). Catalysed by 4-aminobutyrate aminotransferase: ADP71_01330; taurine---2-oxoglutarate transaminase: ADP71_13400.
- Propanoyl-CoA <=> 2-Methylacetoacetyl-CoA. Propanoyl-CoA + Acetyl-CoA <=> CoA + 2-Methylacetoacetyl-CoA (R00927, EC 2.3.1.16). Catalysed by acetyl-CoA acyltransferase: ADP71_01320.
- 2,5-Dichloro-4-oxohex-2-enedioate <=> 2,5-Dichloro-carboxymethylenebut-2-en-4-olide. 2,5-Dichloro-carboxymethylenebut-2-en-4-olide + H2O <=> 2,5-Dichloro-4-oxohex-2-enedioate (R06835, EC 3.1.1.45). Catalysed by carboxymethylenebutenolidase: ADP71_24690.
- L-Glutamate <=> L-Glutamine. L-Glutamine + H2O <=> L-Glutamate + Ammonia (R00256, EC 3.5.1.2, 6.3.5.5). Catalysed by carbamoyl-phosphate synthase large subunit: ADP71_00080; carbamoyl-phosphate synthase small subunit: ADP71_00050; phosphoribosylformylglycinamidine synthase subunit PurQ / glutaminase: ADP71_31870.
- L-Glutamate <=> D-Glutamate (R00260, EC 5.1.1.3). Catalysed by glutamate racemase: ADP71_20670.
- 2-Oxoglutarate <=> L-Glutamate. 2 L-Glutamate + NADP+ <=> L-Glutamine + 2-Oxoglutarate + NADPH + H+ (R00114, EC 1.4.1.13). Catalysed by glutamate synthase (NADPH) large chain: ADP71_15080; glutamate synthase (NADPH) small chain: ADP71_15140.
- L-Glutamate <=> (S)-1-Pyrroline-5-carboxylate. (S)-1-Pyrroline-5-carboxylate + NAD+ + 2 H2O <=> L-Glutamate + NADH + H+ (R00707, EC 1.2.1.88). Catalysed by RHH-type transcriptional regulator, proline utilization regulon repressor / proline dehydrogenase / delta 1-pyrroline-5-carboxylate dehydrogenase: ADP71_10210.
- 2-Oxoglutarate <=> L-Glutamate. L-Glutamate + NAD+ + H2O <=> 2-Oxoglutarate + Ammonia + NADH + H+ (R00243, EC 1.4.1.2). Catalysed by glutamate dehydrogenase: ADP71_15730.
- L-erythro-4-Hydroxyglutamate <=> L-1-Pyrroline-3-hydroxy-5-carboxylate. L-1-Pyrroline-3-hydroxy-5-carboxylate + NAD+ + 2 H2O <=> L-erythro-4-Hydroxyglutamate + NADH + H+ (R04444, EC 1.2.1.88). Catalysed by RHH-type transcriptional regulator, proline utilization regulon repressor / proline dehydrogenase / delta 1-pyrroline-5-carboxylate dehydrogenase: ADP71_10210.
- L-erythro-4-Hydroxyglutamate <=> L-1-Pyrroline-3-hydroxy-5-carboxylate. L-1-Pyrroline-3-hydroxy-5-carboxylate + NADP+ + 2 H2O <=> L-erythro-4-Hydroxyglutamate + NADPH + H+ (R04445, EC 1.2.1.88). Catalysed by RHH-type transcriptional regulator, proline utilization regulon repressor / proline dehydrogenase / delta 1-pyrroline-5-carboxylate dehydrogenase: ADP71_10210.
- L-erythro-4-Hydroxyglutamate <=> L-4-Hydroxyglutamate semialdehyde. L-erythro-4-Hydroxyglutamate + NADH + H+ <=> L-4-Hydroxyglutamate semialdehyde + NAD+ + H2O (R05051, EC 1.2.1.88). Catalysed by RHH-type transcriptional regulator, proline utilization regulon repressor / proline dehydrogenase / delta 1-pyrroline-5-carboxylate dehydrogenase: ADP71_10210.
- Glyoxylate <=> Glycolate. Glycolate + Acceptor <=> Glyoxylate + Reduced acceptor (R00476, EC 1.1.99.14). Catalysed by glycolate dehydrogenase FAD-linked subunit: ADP71_06160; glycolate dehydrogenase FAD-binding subunit: ADP71_06130; glycolate dehydrogenase iron-sulfur subunit: ADP71_06120.
- Glycine <=> L-Threonine. L-Threonine <=> Glycine + Acetaldehyde (R00751, EC 4.1.2.48). Catalysed by threonine aldolase: ADP71_30800.
- Pyruvate <=> (S)-Lactate. (S)-Lactate + 2 Ferricytochrome c <=> Pyruvate + 2 Ferrocytochrome c + 2 H+ (R00196, EC 1.1.2.3). Catalysed by L-lactate dehydrogenase (cytochrome): ADP71_08730.
- Acetate <=> Acetyl adenylate. ATP + Acetate <=> Diphosphate + Acetyl adenylate (R00316, EC 6.2.1.1). Catalysed by acetyl-CoA synthetase: ADP71_09880.
- Acetyl adenylate <=> Acetyl-CoA. Acetyl adenylate + CoA <=> AMP + Acetyl-CoA (R00236, EC 6.2.1.1). Catalysed by acetyl-CoA synthetase: ADP71_09880.
- Acetaldehyde <=> Acetate. Acetaldehyde + NAD+ + H2O <=> Acetate + NADH + H+ (R00710, EC 1.2.1.3). Catalysed by aldehyde dehydrogenase (NAD+): ADP71_03820.
- Acetaldehyde <=> Acetate. Acetaldehyde + NADP+ + H2O <=> Acetate + NADPH + H+ (R00711, EC 1.2.1.-). Catalysed by aldehyde dehydrogenase: ADP71_27660.
- Methylphosphonate <=> alpha-D-Ribose 1-methylphosphonate 5-triphosphate. ATP + Methylphosphonate <=> alpha-D-Ribose 1-methylphosphonate 5-triphosphate + Adenine (R10185, EC 2.7.8.37). Catalysed by alpha-D-ribose 1-methylphosphonate 5-triphosphate synthase subunit PhnL: ADP71_11720; alpha-D-ribose 1-methylphosphonate 5-triphosphate synthase subunit PhnI: ADP71_11690; alpha-D-ribose 1-methylphosphonate 5-triphosphate synthase subunit PhnH: ADP71_11680; alpha-D-ribose 1-methylphosphonate 5-triphosphate synthase subunit PhnG: ADP71_11670.
- alpha-D-Ribose 1-methylphosphonate 5-triphosphate <=> alpha-D-Ribose 1-methylphosphonate 5-phosphate. alpha-D-Ribose 1-methylphosphonate 5-triphosphate + H2O <=> alpha-D-Ribose 1-methylphosphonate 5-phosphate + Diphosphate (R10186, EC 3.6.1.63). Catalysed by alpha-D-ribose 1-methylphosphonate 5-triphosphate diphosphatase: ADP71_11730.
- alpha-D-Ribose 1-methylphosphonate 5-phosphate <=> alpha-D-Ribose 1,2-cyclic phosphate 5-phosphate. alpha-D-Ribose 1-methylphosphonate 5-phosphate + S-Adenosyl-L-methionine + Reduced acceptor <=> alpha-D-Ribose 1,2-cyclic phosphate 5-phosphate + Methane + L-Methionine + 5'-Deoxyadenosine + Acceptor (R10204, EC 4.7.1.1). Catalysed by alpha-D-ribose 1-methylphosphonate 5-phosphate C-P lyase: ADP71_11700.
- alpha-D-Ribose 1,2-cyclic phosphate 5-phosphate <=> D-Ribose 1,5-bisphosphate. alpha-D-Ribose 1,2-cyclic phosphate 5-phosphate + H2O <=> D-Ribose 1,5-bisphosphate (R10205, EC 3.1.4.55). Catalysed by phosphoribosyl 1,2-cyclic phosphate phosphodiesterase: ADP71_11750, ADP71_24820.
- D-Ribose 1,5-bisphosphate <=> 5-Phospho-alpha-D-ribose 1-diphosphate. D-Ribose 1,5-bisphosphate + ATP <=> 5-Phospho-alpha-D-ribose 1-diphosphate + ADP (R06836, EC 2.7.4.23). Catalysed by ribose 1,5-bisphosphokinase: ADP71_11740.
- Pyruvate <=> Acetyl-CoA. Pyruvate + CoA + NAD+ <=> Acetyl-CoA + CO2 + NADH + H+ (R00209, EC 1.2.1.104). Catalysed by pyruvate dehydrogenase E1 component: ADP71_19450; dihydrolipoyl dehydrogenase: ADP71_19400, ADP71_26130, ADP71_26560; pyruvate dehydrogenase E2 component (dihydrolipoyllysine-residue acetyltransferase): ADP71_19440.
- Pyruvate <=> Mercaptopyruvate. Mercaptopyruvate + Thioredoxin <=> Hydrogen sulfide + Pyruvate + Thioredoxin disulfide (R03105, EC 2.8.1.2). Catalysed by thiosulfate/3-mercaptopyruvate sulfurtransferase: ADP71_05410.
- L-Cysteine <=> D-Cysteine (R00903, EC 5.1.1.10). Catalysed by amino-acid racemase: ADP71_29270.
- L-Cysteine + [Enzyme]-cysteine <=> [Enzyme]-S-sulfanylcysteine. [Enzyme]-cysteine + L-Cysteine <=> [Enzyme]-S-sulfanylcysteine + L-Alanine (R07460, EC 2.8.1.7). Catalysed by cysteine desulfurase: ADP71_05960.
- Taurine <=> Sulfoacetaldehyde. Taurine + 2-Oxoglutarate <=> Sulfoacetaldehyde + L-Glutamate (R01684, EC 2.6.1.55). Catalysed by taurine---2-oxoglutarate transaminase: ADP71_13400.
- Oxaloacetate <=> L-Aspartate. L-Aspartate + H2O + Oxygen <=> Oxaloacetate + Ammonia + Hydrogen peroxide (R00357, EC 1.4.3.16). Catalysed by L-aspartate oxidase: ADP71_16000.
- Glyoxylate <=> Glycolate. Glycolate + NAD+ <=> Glyoxylate + NADH + H+ (R00717, EC 1.1.1.29). Catalysed by glycerate dehydrogenase: ADP71_29610.
- 2-Oxoglutarate <=> Succinyl-CoA. 2-Oxoglutarate + CoA + NAD+ <=> Succinyl-CoA + CO2 + NADH + H+ (R08549, EC 1.2.1.105). Catalysed by 2-oxoglutarate dehydrogenase E1 component: ADP71_26180; dihydrolipoyl dehydrogenase: ADP71_19400, ADP71_26130, ADP71_26560; 2-oxoglutarate dehydrogenase E2 component (dihydrolipoamide succinyltransferase): ADP71_26160.
- D-Glutamate <=> D-Glutamine. D-Glutamine + H2O <=> D-Glutamate + Ammonia (R01579, EC 3.5.1.2). Catalysed by phosphoribosylformylglycinamidine synthase subunit PurQ / glutaminase: ADP71_31870.
- L-Glutamine <=> D-Glutamine (R00579, EC 5.1.1.10). Catalysed by amino-acid racemase: ADP71_29270.
- 5'-Methylthioadenosine <=> 5'-S-Methyl-5'-thioinosine. 5'-Methylthioadenosine + H2O <=> 5'-S-Methyl-5'-thioinosine + Ammonia (R09660, EC 3.5.4.31). Catalysed by 5-methylthioadenosine/S-adenosylhomocysteine deaminase: ADP71_04720.
- (S)-Methylmalonate semialdehyde <=> Propanoyl-CoA. (S)-Methylmalonate semialdehyde + CoA + NAD+ <=> Propanoyl-CoA + CO2 + NADH + H+ (R00935, EC 1.2.1.27). Catalysed by malonate-semialdehyde dehydrogenase (acetylating) / methylmalonate-semialdehyde dehydrogenase: ADP71_18620, ADP71_28250.
- (S)-Methylmalonate semialdehyde <=> Methylmalonate. (S)-Methylmalonate semialdehyde + NAD+ + H2O <=> Methylmalonate + NADH + H+ (R03869, EC 1.2.1.3). Catalysed by aldehyde dehydrogenase (NAD+): ADP71_03820.
- (S)-Methylmalonate semialdehyde <=> L-3-Aminoisobutanoate. L-Alanine + (S)-Methylmalonate semialdehyde <=> Pyruvate + L-3-Aminoisobutanoate (R04187, EC 2.6.1.18). Catalysed by beta-alanine--pyruvate transaminase: ADP71_07310.
- (9Z,12Z,15Z)-Octadecatrienoic acid <=> Phosphatidylcholine. Phosphatidylcholine + H2O <=> 1-Acyl-sn-glycero-3-phosphocholine + (9Z,12Z,15Z)-Octadecatrienoic acid (R07859, EC 3.1.1.4). Catalysed by phospholipase A1/A2: ADP71_02710.
- (9Z,12Z,15Z)-Octadecatrienoic acid <=> Phosphatidylcholine. Phosphatidylcholine + H2O <=> 2-Acyl-sn-glycero-3-phosphocholine + (9Z,12Z,15Z)-Octadecatrienoic acid (R07860, EC 3.1.1.32). Catalysed by phospholipase A1/A2: ADP71_02710.
- D-Phenylalanine <=> Phenylpyruvate. D-Phenylalanine + H2O + Quinone <=> Phenylpyruvate + Ammonia + Hydroquinone (R01374, EC 1.4.5.1). Catalysed by D-amino-acid dehydrogenase: ADP71_21480, ADP71_26990.
- Phenylpyruvate <=> 2-Hydroxyphenylacetate. Phenylpyruvate + Oxygen <=> 2-Hydroxyphenylacetate + CO2 (R01372, EC 1.13.11.27). Catalysed by 4-hydroxyphenylpyruvate dioxygenase: ADP71_15610.
- 2,5-Dihydroxybenzoate <=> Maleylpyruvate. 2,5-Dihydroxybenzoate + Oxygen <=> Maleylpyruvate (R02656, EC 1.13.11.4). Catalysed by gentisate 1,2-dioxygenase: ADP71_15220.
- Maleylpyruvate <=> 3-Fumarylpyruvate (R03868, EC 5.2.1.4). Catalysed by maleylpyruvate isomerase: ADP71_15250.
- 3-Fumarylpyruvate <=> Fumarate + Pyruvate. 3-Fumarylpyruvate + H2O <=> Fumarate + Pyruvate (R01085, EC 3.7.1.20). Catalysed by fumarylpyruvate hydrolase: ADP71_15260.
- L-Phenylalanine <=> 2-Phenylacetamide. L-Phenylalanine + Oxygen <=> 2-Phenylacetamide + CO2 (R00698, EC 1.11.1.21). Catalysed by catalase-peroxidase: ADP71_27370.
- L-Phenylalanine <=> L-Tyrosine. Tetrahydrobiopterin + L-Phenylalanine + Oxygen <=> Dihydrobiopterin + L-Tyrosine + H2O (R01795, EC 1.14.16.1). Catalysed by phenylalanine-4-hydroxylase: ADP71_21710.
- (S)-4-Hydroxymandelate <=> 4-Hydroxyphenylglyoxylate. (S)-4-Hydroxymandelate + Oxygen <=> 4-Hydroxyphenylglyoxylate + Hydrogen peroxide (R06633, EC 1.1.3.46). Catalysed by 4-hydroxymandelate oxidase: ADP71_31350.
- Feruloyl-CoA <=> 4-Hydroxy-3-methoxyphenyl-beta-hydroxypropanoyl-CoA. Feruloyl-CoA + H2O <=> 4-Hydroxy-3-methoxyphenyl-beta-hydroxypropanoyl-CoA (R05772, EC 4.1.2.61). Catalysed by feruloyl-CoA hydratase/lyase: ADP71_15880.
- 4-Hydroxy-3-methoxyphenyl-beta-hydroxypropanoyl-CoA <=> 4-Hydroxy-3-methoxy-benzaldehyde. 4-Hydroxy-3-methoxyphenyl-beta-hydroxypropanoyl-CoA <=> 4-Hydroxy-3-methoxy-benzaldehyde + Acetyl-CoA (R05773, EC 4.1.2.61). Catalysed by feruloyl-CoA hydratase/lyase: ADP71_15880.
- 4-Hydroxy-3-methoxy-benzaldehyde <=> Vanillate. 4-Hydroxy-3-methoxy-benzaldehyde + NAD+ + H2O <=> Vanillate + NADH + H+ (R05699, EC 1.2.1.67). Catalysed by vanillin dehydrogenase: ADP71_15860.
- Ferulate <=> Feruloyl-CoA. Ferulate + CoA + ATP <=> Feruloyl-CoA + Products of ATP breakdown (R05744, EC 6.2.1.34). Catalysed by trans-feruloyl-CoA synthase: ADP71_15840.
- 4-Coumaryl alcohol <=> p-Hydroxyphenyl lignin (R04007, EC 1.11.1.21). Catalysed by catalase-peroxidase: ADP71_27370.
- Coniferyl alcohol <=> Guaiacyl lignin (R02596, EC 1.11.1.21). Catalysed by catalase-peroxidase: ADP71_27370.
- Sinapyl alcohol <=> Syringyl lignin (R03919, EC 1.11.1.21). Catalysed by catalase-peroxidase: ADP71_27370.
- Itaconate <=> Itaconyl-CoA. ATP + Itaconate + CoA <=> ADP + Orthophosphate + Itaconyl-CoA (R02404, EC 6.2.1.5). Catalysed by succinyl-CoA synthetase alpha subunit: ADP71_26110; succinyl-CoA synthetase beta subunit: ADP71_26120.
- GTP <=> Guanosine 3'-diphosphate 5'-triphosphate. ATP + GTP <=> AMP + Guanosine 3'-diphosphate 5'-triphosphate (R00429, EC 2.7.6.5). Catalysed by GTP diphosphokinase / guanosine-3',5'-bis(diphosphate) 3'-diphosphatase: ADP71_18280.
- Guanosine 3'-diphosphate 5'-triphosphate <=> Guanosine 3',5'-bis(diphosphate). Guanosine 3'-diphosphate 5'-triphosphate + H2O <=> Guanosine 3',5'-bis(diphosphate) + Orthophosphate (R03409, EC 3.6.1.11, 3.6.1.40). Catalysed by exopolyphosphatase / guanosine-5'-triphosphate,3'-diphosphate pyrophosphatase: ADP71_01730.
- Guanosine 3',5'-bis(diphosphate) <=> GDP. Guanosine 3',5'-bis(diphosphate) + H2O <=> GDP + Diphosphate (R00336, EC 3.1.7.2). Catalysed by GTP diphosphokinase / guanosine-3',5'-bis(diphosphate) 3'-diphosphatase: ADP71_18280.
- Guanine <=> GMP. GMP + Diphosphate <=> Guanine + 5-Phospho-alpha-D-ribose 1-diphosphate (R01229, EC 2.4.2.22, 2.4.2.8). Catalysed by hypoxanthine phosphoribosyltransferase: ADP71_32350; xanthine phosphoribosyltransferase: ADP71_01890.
- Xanthine <=> Xanthosine 5'-phosphate. Xanthosine 5'-phosphate + Diphosphate <=> Xanthine + 5-Phospho-alpha-D-ribose 1-diphosphate (R02142, EC 2.4.2.22, 2.4.2.8). Catalysed by hypoxanthine phosphoribosyltransferase: ADP71_32350; xanthine phosphoribosyltransferase: ADP71_01890.
- Xanthosine 5'-phosphate <=> Xanthosine. Xanthosine 5'-phosphate + H2O <=> Xanthosine + Orthophosphate (R02719, EC 3.1.3.5). Catalysed by 5'/3'-nucleotidase: ADP71_06050.
- dGTP <=> dGMP. dGTP + H2O <=> dGMP + Diphosphate (R01855, EC 3.6.1.-). Catalysed by XTP/dITP diphosphohydrolase: ADP71_09660.
- dGTP <=> Deoxyguanosine. dGTP + H2O <=> Deoxyguanosine + Triphosphate (R01856, EC 3.1.5.1). Catalysed by dGTPase: ADP71_11010.
- Deoxyguanosine <=> dGMP. dGMP + H2O <=> Deoxyguanosine + Orthophosphate (R01968, EC 3.1.3.5). Catalysed by 5'/3'-nucleotidase: ADP71_06050.
- Dihydrofolate <=> Folate. Dihydrofolate + NAD+ <=> Folate + NADH + H+ (R02235, EC 1.5.1.3). Catalysed by dihydrofolate reductase: ADP71_05780.
- Folate <=> Tetrahydrofolate. Tetrahydrofolate + 2 NAD+ <=> Folate + 2 NADH + 2 H+ (R00937, EC 1.5.1.3). Catalysed by dihydrofolate reductase: ADP71_05780.
- Tetrahydrofolate <=> 10-Formyltetrahydrofolate. 10-Formyltetrahydrofolate + H2O <=> Formate + Tetrahydrofolate (R00944, EC 3.5.1.10). Catalysed by formyltetrahydrofolate deformylase: ADP71_13910, ADP71_15940, ADP71_32130.
- Folinic acid <=> 5,10-Methenyltetrahydrofolate. ATP + Folinic acid + H+ <=> ADP + Orthophosphate + 5,10-Methenyltetrahydrofolate (R02301, EC 6.3.3.2). Catalysed by 5-formyltetrahydrofolate cyclo-ligase: ADP71_00740.
- Tetrahydrofolate <=> 10-Formyltetrahydrofolate. L-Methionyl-tRNA + 10-Formyltetrahydrofolate <=> Tetrahydrofolate + N-Formylmethionyl-tRNA (R03940, EC 2.1.2.9). Catalysed by methionyl-tRNA formyltransferase: ADP71_32840.
- Tetrahydrofolate <=> 5,10-Methenyltetrahydrofolate. 5'-Phosphoribosylglycinamide + 5,10-Methenyltetrahydrofolate + H2O <=> 5'-Phosphoribosyl-N-formylglycinamide + Tetrahydrofolate (R04326, EC 2.1.2.2). Catalysed by phosphoribosylglycinamide formyltransferase 1: ADP71_04250.
- Folate <=> Tetrahydrofolate. Tetrahydrofolate + 2 NADP+ <=> Folate + 2 NADPH + 2 H+ (R00940, EC 1.5.1.3). Catalysed by dihydrofolate reductase: ADP71_05780.
- Dihydrofolate <=> Folate. Dihydrofolate + NADP+ <=> Folate + NADPH + H+ (R02236, EC 1.5.1.3). Catalysed by dihydrofolate reductase: ADP71_05780.
- L-Methionine <=> Methanethiol. O-Acetyl-L-homoserine + Methanethiol <=> L-Methionine + Acetate (R00651, EC 2.5.1.49). Catalysed by O-acetylhomoserine (thiol)-lyase: ADP71_14420.
- Thiosulfate <=> Sulfite. Thiosulfate + Cyanide ion <=> Sulfite + Thiocyanate (R01931, EC 2.8.1.1). Catalysed by thiosulfate/3-mercaptopyruvate sulfurtransferase: ADP71_05410.
- P1,P4-Bis(5'-adenosyl)tetraphosphate <=> ADP. P1,P4-Bis(5'-adenosyl)tetraphosphate + H2O <=> 2 ADP (R00125, EC 3.6.1.41). Catalysed by bis(5'-nucleosyl)-tetraphosphatase (symmetrical): ADP71_07350.
- Adenosine <=> Adenine. Adenosine + Orthophosphate <=> Adenine + alpha-D-Ribose 1-phosphate (R01561, EC 2.4.2.1). Catalysed by purine-nucleoside/S-methyl-5'-thioadenosine phosphorylase / adenosine deaminase: ADP71_08080.
- AMP <=> Adenine. AMP + Diphosphate <=> Adenine + 5-Phospho-alpha-D-ribose 1-diphosphate (R00190, EC 2.4.2.7). Catalysed by adenine phosphoribosyltransferase: ADP71_18240.
- dADP <=> dAMP. ATP + dAMP <=> ADP + dADP (R01547, EC 2.7.4.3). Catalysed by adenylate kinase: ADP71_13880.
- dAMP <=> Deoxyadenosine. dAMP + H2O <=> Deoxyadenosine + Orthophosphate (R02088, EC 3.1.3.5). Catalysed by 5'/3'-nucleotidase: ADP71_06050.
- Methanesulfonic acid <=> Sulfite. Methanesulfonic acid + Reduced FMN + Oxygen <=> FMN + Sulfite + H2O + Formaldehyde (R10206, EC 1.14.14.34, 1.14.14.5). Catalysed by FMN reductase: ADP71_24420; alkanesulfonate monooxygenase: ADP71_24400, ADP71_28950.
- L-Methionine <=> L-Methionine S-oxide. L-Methionine + Thioredoxin disulfide + H2O <=> L-Methionine S-oxide + Thioredoxin (R02025, EC 1.8.4.14). Catalysed by L-methionine (R)-S-oxide reductase: ADP71_31360.
- Cob(I)yrinate a,c diamide <=> Adenosyl cobyrinate a,c diamide. Cob(I)yrinate a,c diamide + ATP <=> Adenosyl cobyrinate a,c diamide + Triphosphate (R05220, EC 2.5.1.17). Catalysed by cob(I)alamin adenosyltransferase: ADP71_24100.
- 1-(5'-Phosphoribosyl)-5-amino-4-imidazolecarboxamide <=> 5-Amino-4-imidazolecarboxyamide. 1-(5'-Phosphoribosyl)-5-amino-4-imidazolecarboxamide + Diphosphate <=> 5-Amino-4-imidazolecarboxyamide + 5-Phospho-alpha-D-ribose 1-diphosphate (R04378, EC 2.4.2.7). Catalysed by adenine phosphoribosyltransferase: ADP71_18240.
- Hypoxanthine <=> Adenine. Adenine + H2O <=> Hypoxanthine + Ammonia (R01244, EC 3.5.4.2). Catalysed by adenine deaminase: ADP71_30360.
- IMP <=> Hypoxanthine. IMP + Diphosphate <=> Hypoxanthine + 5-Phospho-alpha-D-ribose 1-diphosphate (R01132, EC 2.4.2.8). Catalysed by hypoxanthine phosphoribosyltransferase: ADP71_32350.
- Dimethylallyl diphosphate <=> tRNA containing 6-isopentenyladenosine. Dimethylallyl diphosphate + tRNA adenine <=> Diphosphate + tRNA containing 6-isopentenyladenosine (R01122, EC 2.5.1.75). Catalysed by tRNA dimethylallyltransferase: ADP71_10330.
- D-Fructose 1-phosphate <=> Glycerone phosphate. D-Fructose 1-phosphate <=> Glycerone phosphate + D-Glyceraldehyde (R02568, EC 4.1.2.13). Catalysed by fructose-bisphosphate aldolase, class II: ADP71_28540.
- D-Mannose <=> D-Mannose 6-phosphate. Protein N(pi)-phospho-L-histidine + D-Mannose <=> Protein histidine + D-Mannose 6-phosphate (R02630, EC 2.7.1.191). Catalysed by mannose PTS system EIIA component: ADP71_32090.
- CTP <=> CMP. CTP + H2O <=> CMP + Diphosphate (R00515, EC 3.6.1.-). Catalysed by nucleoside triphosphate pyrophosphatase: ADP71_21880.
- CMP <=> Cytidine. CMP + H2O <=> Cytidine + Orthophosphate (R00511, EC 3.1.3.5). Catalysed by 5'/3'-nucleotidase: ADP71_06050.
- CMP <=> Cytidine. ATP + Cytidine <=> ADP + CMP (R00513, EC 2.7.1.48). Catalysed by uridine kinase: ADP71_20530.
- CMP <=> Cytidine. UTP + Cytidine <=> UDP + CMP (R00516). Catalysed by uridine kinase: ADP71_20530.
- CMP <=> Cytidine. GTP + Cytidine <=> GDP + CMP (R00517, EC 2.7.1.48). Catalysed by uridine kinase: ADP71_20530.
- CMP <=> Cytidine. dATP + Cytidine <=> dADP + CMP (R01548). Catalysed by uridine kinase: ADP71_20530.
- CMP <=> Cytidine. dGTP + Cytidine <=> dGDP + CMP (R02091). Catalysed by uridine kinase: ADP71_20530.
- CMP <=> Cytidine. dCTP + Cytidine <=> dCDP + CMP (R02371). Catalysed by uridine kinase: ADP71_20530.
- CMP <=> Cytidine. dUTP + Cytidine <=> dUDP + CMP (R02372). Catalysed by uridine kinase: ADP71_20530.
- CDP <=> CMP. ATP + CMP <=> ADP + CDP (R00512, EC 2.7.4.25). Catalysed by CMP/dCMP kinase: ADP71_24350.
- dCTP <=> dUTP. dCTP + H2O <=> dUTP + Ammonia (R02325, EC 3.5.4.13). Catalysed by dCTP deaminase: ADP71_06010.
- dUDP <=> dUMP. ATP + dUMP <=> ADP + dUDP (R02098, EC 2.7.4.9). Catalysed by dTMP kinase: ADP71_24770.
- L-Serine <=> D-Serine (R00589, EC 5.1.1.10). Catalysed by amino-acid racemase: ADP71_29270.
- D-Serine <=> Pyruvate. D-Serine <=> Pyruvate + Ammonia (R00221, EC 4.3.1.18). Catalysed by D-serine dehydratase: ADP71_13780.
- L-Serine <=> Dehydroalanine. L-Serine <=> Dehydroalanine + H2O (R00590, EC 4.3.1.17). Catalysed by L-serine dehydratase: ADP71_08000.
- L-Serine <=> 5,10-Methylenetetrahydromethanopterin. L-Serine + 5,6,7,8-Tetrahydromethanopterin <=> 5,10-Methylenetetrahydromethanopterin + Glycine + H2O (R09099, EC 2.1.2.1). Catalysed by glycine hydroxymethyltransferase: ADP71_06770, ADP71_13900.
- N-Acetyl-D-glucosamine <=> N-Acetyl-alpha-D-glucosamine 1-phosphate. N-Acetyl-D-glucosamine + ATP <=> N-Acetyl-alpha-D-glucosamine 1-phosphate + ADP (R08968, EC 2.7.1.162, 2.7.1.-). Catalysed by N-acetylmuramate 1-kinase: ADP71_29150.
- Chitobiose <=> N-Acetyl-D-glucosamine. Chitobiose + H2O <=> 2 N-Acetyl-D-glucosamine (R00022, EC 3.2.1.52). Catalysed by beta-N-acetylhexosaminidase: ADP71_24050.
- Uroporphyrinogen I <=> Coproporphyrinogen I. Uroporphyrinogen I <=> Coproporphyrinogen I + 4 CO2 (R04972, EC 4.1.1.37). Catalysed by uroporphyrinogen decarboxylase: ADP71_05160.
- Heme <=> Heme O. Heme + H2O + trans,trans-Farnesyl diphosphate <=> Heme O + Diphosphate (R07411, EC 2.5.1.141). Catalysed by heme o synthase: ADP71_20760.
- Hydroxyproline <=> L-1-Pyrroline-3-hydroxy-5-carboxylate. Hydroxyproline + NAD+ <=> L-1-Pyrroline-3-hydroxy-5-carboxylate + NADH + H+ (R03291, EC 1.5.1.2). Catalysed by pyrroline-5-carboxylate reductase: ADP71_30160.
- Hydroxyproline <=> L-1-Pyrroline-3-hydroxy-5-carboxylate. Hydroxyproline + NADP+ <=> L-1-Pyrroline-3-hydroxy-5-carboxylate + NADPH + H+ (R03293, EC 1.5.1.2). Catalysed by pyrroline-5-carboxylate reductase: ADP71_30160.
- alpha-D-Ribose 1-phosphate <=> D-Ribose 5-phosphate (R01057, EC 5.4.2.2). Catalysed by phosphomannomutase / phosphoglucomutase: ADP71_07940.
- UMP <=> UTP. UTP + H2O <=> UMP + Diphosphate (R00662, EC 3.6.1.-). Catalysed by nucleoside triphosphate pyrophosphatase: ADP71_21880.
- UMP <=> Uridine. UMP + H2O <=> Uridine + Orthophosphate (R00963, EC 3.1.3.5). Catalysed by 5'/3'-nucleotidase: ADP71_06050.
- UMP <=> Uracil. UMP + Diphosphate <=> Uracil + 5-Phospho-alpha-D-ribose 1-diphosphate (R00966, EC 2.4.2.9). Catalysed by uracil phosphoribosyltransferase: ADP71_04210.
- UMP <=> Uridine. UTP + Uridine <=> UDP + UMP (R00967). Catalysed by uridine kinase: ADP71_20530.
- UMP <=> Uridine. GTP + Uridine <=> GDP + UMP (R00968, EC 2.7.1.48). Catalysed by uridine kinase: ADP71_20530.
- UMP <=> Uridine. ITP + Uridine <=> IDP + UMP (R00970). Catalysed by uridine kinase: ADP71_20530.
- UMP <=> Uridine. dGTP + Uridine <=> dGDP + UMP (R01880). Catalysed by uridine kinase: ADP71_20530.
- UMP <=> Uridine. dTTP + Uridine <=> dTDP + UMP (R02097). Catalysed by uridine kinase: ADP71_20530.
- UMP <=> Uridine. dCTP + Uridine <=> dCDP + UMP (R02327). Catalysed by uridine kinase: ADP71_20530.
- UMP <=> Uridine. dUTP + Uridine <=> dUDP + UMP (R02332). Catalysed by uridine kinase: ADP71_20530.
- Thiamin diphosphate <=> Thiamin monophosphate. Thiamin diphosphate + H2O <=> Thiamin monophosphate + Orthophosphate (R00615, EC 3.6.1.-). Catalysed by ribosome biogenesis GTPase / thiamine phosphate phosphatase: ADP71_04810.
- Thiamin diphosphate <=> Thiamin triphosphate. Thiamin diphosphate + ADP <=> Thiamin triphosphate + AMP (R11319, EC 2.7.4.3). Catalysed by adenylate kinase: ADP71_13880.
- Inositol 1-phosphate <=> myo-Inositol. Inositol 1-phosphate + H2O <=> myo-Inositol + Orthophosphate (R01185, EC 3.1.3.25). Catalysed by myo-inositol-1(or 4)-monophosphatase: ADP71_05450, ADP71_29900.
- Menaquinone <=> Menaquinol. Menaquinone + H+ + NADH <=> Menaquinol + NAD+ (R02964, EC 1.6.5.2). Catalysed by NAD(P)H dehydrogenase (quinone): ADP71_26760.
- 3,4-Dihydroxybenzoate <=> 4-Carboxy-2-hydroxymuconate semialdehyde. 3,4-Dihydroxybenzoate + Oxygen <=> 4-Carboxy-2-hydroxymuconate semialdehyde (R01632, EC 1.13.11.8). Catalysed by protocatechuate 4,5-dioxygenase, alpha chain: ADP71_27560; protocatechuate 4,5-dioxygenase, beta chain: ADP71_27570.
- 4-Hydroxybenzoate <=> 3,4-Dihydroxybenzoate. 4-Hydroxybenzoate + Oxygen + NADPH + H+ <=> 3,4-Dihydroxybenzoate + NADP+ + H2O (R01298, EC 1.14.13.2). Catalysed by p-hydroxybenzoate 3-monooxygenase: ADP71_27630.
- 2-Polyprenyl-6-methoxyphenol <=> 2-Polyprenyl-6-methoxy-1,4-benzoquinone. 2-Polyprenyl-6-methoxyphenol + Oxygen <=> 2-Polyprenyl-6-methoxy-1,4-benzoquinone + H2O (R08773, EC 1.14.13.-). Catalysed by 2-octaprenyl-6-methoxyphenol hydroxylase: ADP71_21000.
- 2-Polyprenyl-6-methoxy-1,4-benzoquinone <=> 2-Polyprenyl-3-methyl-6-methoxy-1,4-benzoquinone. 2-Polyprenyl-6-methoxy-1,4-benzoquinone + S-Adenosyl-L-methionine <=> 2-Polyprenyl-3-methyl-6-methoxy-1,4-benzoquinone + S-Adenosyl-L-homocysteine (R08774). Catalysed by demethylmenaquinone methyltransferase / 2-methoxy-6-polyprenyl-1,4-benzoquinol methylase: ADP71_16700.
- 2-Polyprenyl-3-methyl-6-methoxy-1,4-benzoquinone <=> 2-Polyprenyl-3-methyl-5-hydroxy-6-methoxy-1,4-benzoquinone. 2-Polyprenyl-3-methyl-6-methoxy-1,4-benzoquinone + Reduced acceptor + Oxygen <=> 2-Polyprenyl-3-methyl-5-hydroxy-6-methoxy-1,4-benzoquinone + Acceptor + H2O (R08775, EC 1.14.13.-). Catalysed by 3-demethoxyubiquinol 3-hydroxylase: ADP71_08320.
- Links Ubiquinol and Ubiquinone. 2 Ubiquinol + Oxygen + 4 H+ <=> 2 Ubiquinone + 2 H2O + 4 H+ (R11325, EC 7.1.1.7). Catalysed by cytochrome bd ubiquinol oxidase subunit I: ADP71_13700; cytochrome bd ubiquinol oxidase subunit II: ADP71_13710.
- meso-2,6-Diaminoheptanedioate <=> UDP-N-acetylmuramoyl-L-alanyl-gamma-D-glutamyl-meso-2,6-diaminopimelate. ATP + UDP-N-acetylmuramoyl-L-alanyl-D-glutamate + meso-2,6-Diaminoheptanedioate <=> ADP + Orthophosphate + UDP-N-acetylmuramoyl-L-alanyl-gamma-D-glutamyl-meso-2,6-diaminopimelate (R02788, EC 6.3.2.13). Catalysed by UDP-N-acetylmuramoyl-L-alanyl-D-glutamate--2,6-diaminopimelate ligase: ADP71_25580.
- UDP-N-acetylmuramoyl-L-alanyl-gamma-D-glutamyl-meso-2,6-diaminopimelate <=> UDP-N-acetylmuramoyl-L-alanyl-D-glutamyl-6-carboxy-L-lysyl-D-alanyl-D-alanine. ATP + UDP-N-acetylmuramoyl-L-alanyl-gamma-D-glutamyl-meso-2,6-diaminopimelate + D-Alanyl-D-alanine <=> ADP + Orthophosphate + UDP-N-acetylmuramoyl-L-alanyl-D-glutamyl-6-carboxy-L-lysyl-D-alanyl-D-alanine (R04617, EC 6.3.2.10). Catalysed by UDP-N-acetylmuramoyl-tripeptide--D-alanyl-D-alanine ligase: ADP71_25570.
- UDP-N-acetylmuramoyl-L-alanyl-D-glutamyl-6-carboxy-L-lysyl-D-alanyl-D-alanine <=> Undecaprenyl-diphospho-N-acetylmuramoyl-L-alanyl-D-glutamyl-meso-2,6-diaminopimeloyl-D-alanyl-D-alanine. UDP-N-acetylmuramoyl-L-alanyl-D-glutamyl-6-carboxy-L-lysyl-D-alanyl-D-alanine + di-trans,poly-cis-Undecaprenyl phosphate <=> UMP + Undecaprenyl-diphospho-N-acetylmuramoyl-L-alanyl-D-glutamyl-meso-2,6-diaminopimeloyl-D-alanyl-D-alanine (R05630, EC 2.7.8.13). Catalysed by phospho-N-acetylmuramoyl-pentapeptide-transferase: ADP71_25560.
